One subsystem of AGORA2 Clostridium perfringens SM101, a genome-scale metabolic model of Clostridium perfringens SM101, version 2.01: 10 reactions and 8 genes.

- L-Aspartate 4-semialdehyde + NADP+ + phosphate ⇌ 4-Phospho-L-aspartate + H+ + NADPH in the cytosol. aspartate-semialdehyde dehydrogenase (EC 1.2.1.11), encoded by 289380.15.1847_2.peg.
- L-aspartate + ATP ⇌ 4-Phospho-L-aspartate + ADP in the cytosol. aspartate kinase (EC 2.7.2.4), encoded by 289380.15.1628.peg.
- 3-Phospho-D-glycerate + NAD+ ⇌ 3-phosphonatooxypyruvate(3-) + H+ + NADH in the cytosol. 3-Phospho-D-glycerateNAD+ 2-oxidoreductase (EC 1.1.1.95), encoded by 289380.15.56.peg.
- 3-phosphonatooxypyruvate(3-) + L-glutamate → 2-Oxoglutarate + O-Phospho-L-serine in the cytosol. Phosphoserine Transaminase (EC 2.6.1.52), no gene assigned.
- H2O + O-Phospho-L-serine → phosphate + L-serine in the cytosol. Phosphoserine Phosphatase (L-Serine) (EC 3.1.3.3), encoded by 289380.15.1166_4.peg.
- L-serine + 5,6,7,8-Tetrahydrofolate → Glycine + H2O + 5,10-Methylenetetrahydrofolate in the cytosol. glycine hydroxymethyltransferase, encoded by 289380.15.1871.peg.
- S-Adenosyl-L-methionine + Glycine → S-Adenosyl-L-homocysteine + H+ + Sarcosine in the cytosol. Glycine N-Methyltransferase (EC 2.1.1.156, 2.1.1.162, 2.1.1.20), no gene assigned.
- H2O + O2 + Sarcosine → formaldehyde + Glycine + Hydrogen peroxide in the cytosol. sarcosine oxidase (EC 1.5.3.1), encoded by CPR_RS11030 and unknown gene.
- Pyruvate + L-serine ⇌ L-alanine + 3-hydroxypyruvate in the cytosol. serine-pyruvate aminotransferase (EC 2.6.1.51), encoded by unknown gene and CPR_RS00335.
- L-threonine → 2-Oxobutanoate + Ammonium in the cytosol. L-Threonine Deaminase (EC 4.3.1.19), encoded by 289380.15.1159_1.peg.

Genes: 289380.15.1847_2.peg, 289380.15.1628.peg, 289380.15.1871.peg, 289380.15.56.peg, 289380.15.1166_4.peg, CPR_RS11030, CPR_RS00335, 289380.15.1159_1.peg

Subsystem: Glycine, serine, alanine, and threonine metabolism